Sulfur metabolism in Acinetobacter baumannii ABNIH14
Subsystem of AGORA2 Acinetobacter baumannii ABNIH14, a genome-scale metabolic model of Acinetobacter baumannii ABNIH14, version 2.01. It holds 8 reactions and 12 genes.

- Menaquinol 8 + Phosphoadenosine phosphosulfate → 2 H+ + Menaquinone 8 + adenosine 3,5-bismonophosphate(4-) + Sulfite in the cytosol. Adenosine phosphosulfate reductase (Menaquinol) (EC 1.8.4.8), encoded by 1094478.3.1914_12.peg or 1094478.3.3392_12.peg.
- AMP + FAD + 2 H+ + Sulfite ⇌ 5-adenylyl sulfate(2-) + FADH2 in the cytosol. AMP,sulfite:(FAD) oxidoreductase (EC 1.8.99.2), encoded by ABNIH14_RS28905 and ABNIH14_RS28900. MetaNetX MNXR85785.
- 5 H+ + 3 NADPH + Sulfite → 3 H2O + Hydrogen sulfide + 3 NADP+ in the cytosol. sulfite reductase (NADPH2) (EC 1.8.1.2), encoded by 1094478.3.519_14.peg.
- ATP + GTP + H2O + sulfate → 5-adenylyl sulfate(2-) + GDP + phosphate + Diphosphate in the cytosol. Sulfate adenyltransferase (EC 2.7.7.4), encoded by ABNIH14_RS21700 and ABNIH14_RS21695. MetaNetX MNXR69878.
- 2-Oxoglutarate + O2 + Taurine → Aminoacetaldehyde + CO2 + H+ + Sulfite + Succinate in the cytosol. Taurine dioxygenase (EC 1.14.11.17), encoded by ABNIH14_RS32820. MetaNetX MNXR69939.
- Reduced FMN + O2 + Taurine → Aminoacetaldehyde + FMN + H2O + H+ + Sulfite in the cytosol. FMN-dependent monooxygenase taurine, encoded by ABNIH14_RS30025. MetaNetX MNXR82821.
- H2O + Phosphoadenosine phosphosulfate + Reduced thioredoxin → AMP + 2 H+ + phosphate + Sulfite + Oxidized thioredoxin in the cytosol. AMP,sulfite:thioredoxin-disulfide oxidoreductase(adenosine-5-phosphosulfate-forming) (EC 1.8.4.10), encoded by ABNIH14_RS30150 and (ABNIH14_RS30150 or ABNIH14_RS37540). MetaNetX MNXR81713.
- H+ + NADPH + Oxidized thioredoxin ⇌ NADP+ + Reduced thioredoxin in the cytosol. Thioredoxin reductase (EC 1.8.1.9), encoded by ABNIH14_RS37645. MetaNetX MNXR84310.